Ether lipid metabolism in Edwardsiella ictaluri (strain 93-146)
Subsystem of Path2Models BMID000000140238, a genome-scale metabolic model of Edwardsiella ictaluri (strain 93-146). It holds 4 reactions and 1 gene.
The model assigns no subsystems; reactions are grouped by the KEGG pathway of their KEGG reaction, so a group may be only a fragment of its pathway. Arrows are two-way because the pipeline did not curate directions.

- 1-alkyl-sn-glycero-3-phosphocholine + fatty acid anion <-> 2-acyl-1-alkyl-sn-glycero-3-phosphocholine + H2O in the intracellular. Plasmanylcholine 2-acylhydrolase (EC 3.1.1.4), encoded by NT01EI_0121.
- 1-alkyl-sn-glycero-3-phosphocholine + acyl-CoA <-> CoA + 2-acyl-1-alkyl-sn-glycero-3-phosphocholine in the intracellular. Acyl-CoA:1-alkyl-sn-glycero-3-phosphocholine O-acyltransferase (EC 2.3.1.23, 2.3.1.63), encoded by NT01EI_0121.
- 1-(alk-1-enyl)-sn-glycero-3-phosphoethanolamine + fatty acid anion <-> 1-(alk-1-enyl)-2-acyl-sn-glycero-3-phosphoethanolamine + H2O in the intracellular. Plasmenylethanolamine 2-acylhydrolase (EC 3.1.1.4), encoded by NT01EI_0121.
- CoA + 1-(alk-1-enyl)-2-acyl-sn-glycero-3-phosphoethanolamine <-> acyl-CoA + 1-(alk-1-enyl)-sn-glycero-3-phosphoethanolamine in the intracellular. Acyl-CoA:1-alkenylglycerophosphoethanolamine O-acyltransferase (EC 2.3.1.121), encoded by NT01EI_0121.